One subsystem of comModel (ruirnunes/MicrobialCommunity), a genome-scale metabolic model of an organism or community that the file does not name: 87 reactions and 62 genes.
The model file names no subsystems; reactions are grouped by the subsystem or pathway that their identifiers have in BiGG, VMH, KEGG or MetaCyc, so a group may be only a fragment of its pathway.

reaction | equation | compartment | EC | gene rule | PMID
ATP + Sulfate <=> Diphosphate + Adenylyl sulfate | C00002_ATP + C00059_Sulfate <=> C00013_Diphosphate + C00224_Adenylyl sulfate | cytoplasmic | - | Afer_0396_aferrooxidans | -
5-Phosphoribosylamine + Diphosphate + L-Glutamate <=> L-Glutamine + 5-Phospho-alpha-D-ribose 1-diphosphate + H2O | C03090_5-Phosphoribosylamine + C00013_Diphosphate + C00025_L-Glutamate <=> C00064_L-Glutamine + C00119_5-Phospho-alpha-D-ribose 1-diphosphate + C00001 | cytoplasmic | - | Afer_1942_aferrooxidans | -
ATP + 5'-Phosphoribosyl-N-formylglycinamide + L-Glutamine + H2O => ADP + Orthophosphate + 2-(Formamido)-N1-(5'-phosphoribosyl)acetamidine + L-Glutamate | C00064_L-Glutamine + C04376_5'-Phosphoribosyl-N-formylglycinamide + C00002_ATP + C00001 => C00008_ADP + C00009_Orthophosphate + C00025_L-Glutamate + C04640_2-(Formamido)-N1-(5'-phosphoribosyl)acetamidine | cytoplasmic | - | Afer_1953_aferrooxidans or Afer_1954_aferrooxidans or Afer_1952_aferrooxidans | -
ATP + GMP <=> ADP + GDP | C00002_ATP + C00144_GMP <=> C00008_ADP + C00035_GDP | cytoplasmic | - | Afer_1695_aferrooxidans | -
Thioredoxin + ADP => dADP + Thioredoxin disulfide + H2O | C00008_ADP + C00342_Thioredoxin => C00206_dADP + C00343_Thioredoxin disulfide + C00001 | cytoplasmic | - | Afer_1025_aferrooxidans | -
IMP + H2O <=> 1-(5'-Phosphoribosyl)-5-formamido-4-imidazolecarboxamide | C00130_IMP + C00001 <=> C04734_1-(5'-Phosphoribosyl)-5-formamido-4-imidazolecarboxamide | cytoplasmic | - | Afer_0322_aferrooxidans | -
10-Formyltetrahydrofolate + 1-(5'-Phosphoribosyl)-5-amino-4-imidazolecarboxamide <=> Tetrahydrofolate + 1-(5'-Phosphoribosyl)-5-formamido-4-imidazolecarboxamide | C00234_10-Formyltetrahydrofolate + C04677_1-(5'-Phosphoribosyl)-5-amino-4-imidazolecarboxamide <=> C00101_Tetrahydrofolate + C04734_1-(5'-Phosphoribosyl)-5-formamido-4-imidazolecarboxamide | cytoplasmic | - | - | -
10-Formyltetrahydrofolate + 5'-Phosphoribosylglycinamide <=> Tetrahydrofolate + 5'-Phosphoribosyl-N-formylglycinamide | C03838_5'-Phosphoribosylglycinamide + C00234_10-Formyltetrahydrofolate <=> C00101_Tetrahydrofolate + C04376_5'-Phosphoribosyl-N-formylglycinamide | cytoplasmic | - | Afer_0321_aferrooxidans | -
Adenine + H2O => Hypoxanthine + Ammonia | C00147_Adenine + C00001 => C00262_Hypoxanthine + C00014_Ammonia | cytoplasmic | - | Afer_0084_aferrooxidans | -
ATP + Xanthosine 5'-phosphate + Ammonia => AMP + Diphosphate + GMP | C00014_Ammonia + C00002_ATP + C00655_Xanthosine 5'-phosphate => C00013_Diphosphate + C00020_AMP + C00144_GMP | cytoplasmic | - | Afer_0460_aferrooxidans | -
AMP + Diphosphate => Adenine + 5-Phospho-alpha-D-ribose 1-diphosphate | C00013_Diphosphate + C00020_AMP => C00147_Adenine + C00119_5-Phospho-alpha-D-ribose 1-diphosphate | cytoplasmic | - | Afer_1913_aferrooxidans | -
Hypoxanthine + 5-Phospho-alpha-D-ribose 1-diphosphate => IMP + Diphosphate | C00262_Hypoxanthine + C00119_5-Phospho-alpha-D-ribose 1-diphosphate => C00013_Diphosphate + C00130_IMP | cytoplasmic | - | Afer_1913_aferrooxidans | -
Guanosine 3',5'-bis(diphosphate) + H2O <=> GDP + Diphosphate | C01228_Guanosine 3',5'-bis(diphosphate) + C00001 <=> C00013_Diphosphate + C00035_GDP | cytoplasmic | - | Afer_0947_aferrooxidans | -
GDP + Thioredoxin => dGDP + Thioredoxin disulfide + H2O | C00035_GDP + C00342_Thioredoxin => C00361_dGDP + C00343_Thioredoxin disulfide + C00001 | cytoplasmic | - | Afer_1025_aferrooxidans | -
ITP + H2O => IMP + Diphosphate | C00081_ITP + C00001 => C00013_Diphosphate + C00130_IMP | cytoplasmic | - | Afer_1750_aferrooxidans | -
GTP + IMP + L-Aspartate => GDP + Orthophosphate + N6-(1,2-Dicarboxyethyl)-AMP | C00049_L-Aspartate + C00044_GTP + C00130_IMP => C00009_Orthophosphate + C00035_GDP + C03794_N6-(1,2-Dicarboxyethyl)-AMP | cytoplasmic | - | Afer_1958_aferrooxidans | -
ATP + GDP => ADP + GTP | C00002_ATP + C00035_GDP => C00008_ADP + C00044_GTP | cytoplasmic | - | Afer_0765_aferrooxidans | -
ATP + AMP <=> 2 ADP | C00020_AMP + C00002_ATP <=> 2 C00008_ADP | cytoplasmic | - | Afer_0419_aferrooxidans | -
ATP + IDP <=> ADP + ITP | C00002_ATP + C00104_IDP <=> C00081_ITP + C00008_ADP | cytoplasmic | - | Afer_0765_aferrooxidans | -
ATP + GTP => AMP + Guanosine 3'-diphosphate 5'-triphosphate | C00044_GTP + C00002_ATP => C04494_Guanosine 3'-diphosphate 5'-triphosphate + C00020_AMP | cytoplasmic | - | Afer_0947_aferrooxidans | -
N6-(1,2-Dicarboxyethyl)-AMP <=> Fumarate + AMP | C03794_N6-(1,2-Dicarboxyethyl)-AMP <=> C00122_Fumarate + C00020_AMP | cytoplasmic | - | Afer_1956_aferrooxidans | -
1-(5'-Phosphoribosyl)-5-amino-4-(N-succinocarboxamide)-imidazole <=> Fumarate + 1-(5'-Phosphoribosyl)-5-amino-4-imidazolecarboxamide | C04823_1-(5'-Phosphoribosyl)-5-amino-4-(N-succinocarboxamide)-imidazole <=> C00122_Fumarate + C04677_1-(5'-Phosphoribosyl)-5-amino-4-imidazolecarboxamide | cytoplasmic | - | Afer_1956_aferrooxidans | -
Guanosine 3'-diphosphate 5'-triphosphate + H2O => Guanosine 3',5'-bis(diphosphate) + Orthophosphate | C04494_Guanosine 3'-diphosphate 5'-triphosphate + C00001 => C01228_Guanosine 3',5'-bis(diphosphate) + C00009_Orthophosphate | cytoplasmic | - | Afer_1006_aferrooxidans or Afer_1033_aferrooxidans | -
GDP + Phosphoenolpyruvate => GTP + Pyruvate | C00074_Phosphoenolpyruvate + C00035_GDP => C00044_GTP + C00022_Pyruvate | cytoplasmic | - | Afer_1114_aferrooxidans | -
IMP + NAD+ + H2O <=> Xanthosine 5'-phosphate + NADH + H+ | C00130_IMP + C00003_NAD+ + C00001 <=> C00004_NADH + C00655_Xanthosine 5'-phosphate + C00080_H+ | cytoplasmic | - | Afer_0459_aferrooxidans | -
ATP + Aminoimidazole ribotide + HCO3- => ADP + Orthophosphate + 5-Carboxyamino-1-(5-phospho-D-ribosyl)imidazole | C00002_ATP + C03373_Aminoimidazole ribotide + C00288_HCO3- + C00080_H+ => C00008_ADP + C00009_Orthophosphate + C15667_5-Carboxyamino-1-(5-phospho-D-ribosyl)imidazole | cytoplasmic | - | Afer_1474_aferrooxidans | -
5-Carboxyamino-1-(5-phospho-D-ribosyl)imidazole => 1-(5-Phospho-D-ribosyl)-5-amino-4-imidazolecarboxylate | C15667_5-Carboxyamino-1-(5-phospho-D-ribosyl)imidazole => C04751_1-(5-Phospho-D-ribosyl)-5-amino-4-imidazolecarboxylate | cytoplasmic | - | Afer_1475_aferrooxidans | -
ATP + 1-(5-Phospho-D-ribosyl)-5-amino-4-imidazolecarboxylate + L-Aspartate => ADP + Orthophosphate + 1-(5'-Phosphoribosyl)-5-amino-4-(N-succinocarboxamide)-imidazole | C00049_L-Aspartate + C00002_ATP + C04751_1-(5-Phospho-D-ribosyl)-5-amino-4-imidazolecarboxylate => C00008_ADP + C04823_1-(5'-Phosphoribosyl)-5-amino-4-(N-succinocarboxamide)-imidazole + C00009_Orthophosphate | cytoplasmic | - | Afer_1955_aferrooxidans | -
ATP + Xanthosine 5'-phosphate + L-Glutamine + H2O => AMP + Diphosphate + GMP + L-Glutamate | C00064_L-Glutamine + C00002_ATP + C00001 + C00655_Xanthosine 5'-phosphate => C00013_Diphosphate + C00020_AMP + C00025_L-Glutamate + C00144_GMP | cytoplasmic | - | Afer_0460_aferrooxidans | -
dGDP + Phosphoenolpyruvate => dGTP + Pyruvate | C00074_Phosphoenolpyruvate + C00361_dGDP => C00286_dGTP + C00022_Pyruvate | cytoplasmic | - | Afer_1114_aferrooxidans | -
ATP + dGDP => ADP + dGTP | C00361_dGDP + C00002_ATP => C00286_dGTP + C00008_ADP | cytoplasmic | - | Afer_0765_aferrooxidans | -
dADP + Phosphoenolpyruvate => dATP + Pyruvate | C00206_dADP + C00074_Phosphoenolpyruvate => C00131_dATP + C00022_Pyruvate | cytoplasmic | - | Afer_1114_aferrooxidans | -
ATP + dADP => ADP + dATP | C00206_dADP + C00002_ATP => C00008_ADP + C00131_dATP | cytoplasmic | - | Afer_0765_aferrooxidans | -
ATP + 2-(Formamido)-N1-(5'-phosphoribosyl)acetamidine => ADP + Orthophosphate + Aminoimidazole ribotide | C00002_ATP + C04640_2-(Formamido)-N1-(5'-phosphoribosyl)acetamidine => C00008_ADP + C00009_Orthophosphate + C03373_Aminoimidazole ribotide | cytoplasmic | - | Afer_1943_aferrooxidans | -
ATP + Adenylyl sulfate => ADP + 3'-Phosphoadenylyl sulfate | C00002_ATP + C00224_Adenylyl sulfate => C00008_ADP + C00053_3'-Phosphoadenylyl sulfate | cytoplasmic | - | Afer_0396_aferrooxidans | -
ATP + 5-Phosphoribosylamine + Glycine => ADP + Orthophosphate + 5'-Phosphoribosylglycinamide | C03090_5-Phosphoribosylamine + C00037_Glycine + C00002_ATP => C00008_ADP + C03838_5'-Phosphoribosylglycinamide + C00009_Orthophosphate | cytoplasmic | - | Afer_1957_aferrooxidans | -
ATP + Adenosine => ADP + AMP | C00212_Adenosine + C00002_ATP => C00008_ADP + C00020_AMP | cytoplasmic | - | - | -
Diphosphate + Adenylyl sulfate <=> ATP + Sulfate | C00013_Diphosphate + C00224_Adenylyl sulfate <=> C00002_ATP + C00059_Sulfate | cytoplasmic | - | Atc_2207_acaldus | -
ATP + 5'-Phosphoribosyl-N-formylglycinamide + L-Glutamine + H2O => ADP + Orthophosphate + 2-(Formamido)-N1-(5'-phosphoribosyl)acetamidine + L-Glutamate | C00064_L-Glutamine + C04376_5'-Phosphoribosyl-N-formylglycinamide + C00002_ATP + C00001 => C00008_ADP + C00009_Orthophosphate + C00025_L-Glutamate + C04640_2-(Formamido)-N1-(5'-phosphoribosyl)acetamidine | cytoplasmic | - | Atc_2198_acaldus | -
ATP + dGMP <=> ADP + dGDP | C00362_dGMP + C00002_ATP <=> C00008_ADP + C00361_dGDP | cytoplasmic | - | Atc_1969_acaldus | -
ATP + GMP <=> ADP + GDP | C00002_ATP + C00144_GMP <=> C00008_ADP + C00035_GDP | cytoplasmic | - | Atc_1969_acaldus | -
Thioredoxin + ADP => dADP + Thioredoxin disulfide + H2O | C00008_ADP + C00342_Thioredoxin => C00206_dADP + C00343_Thioredoxin disulfide + C00001 | cytoplasmic | - | Atc_2529_acaldus or Atc_2530_acaldus or Atc_m242_acaldus or Atc_2120_acaldus | -
dGMP + H2O => Deoxyguanosine + Orthophosphate | C00362_dGMP + C00001 => C00009_Orthophosphate + C00330_Deoxyguanosine | cytoplasmic | - | Atc_0305_acaldus | -
Xanthosine + Orthophosphate <=> Xanthine + alpha-D-Ribose 1-phosphate | C01762_Xanthosine + C00009_Orthophosphate <=> C00385_Xanthine + C00620_alpha-D-Ribose 1-phosphate | cytoplasmic | - | Atc_2432_acaldus or Atc_2490_acaldus | -
Inosine + Orthophosphate <=> Hypoxanthine + alpha-D-Ribose 1-phosphate | C00294_Inosine + C00009_Orthophosphate <=> C00262_Hypoxanthine + C00620_alpha-D-Ribose 1-phosphate | cytoplasmic | - | Atc_2432_acaldus or Atc_2490_acaldus | -
Deoxyinosine + Orthophosphate <=> Hypoxanthine + 2-Deoxy-D-ribose 1-phosphate | C00009_Orthophosphate + C05512_Deoxyinosine <=> C00262_Hypoxanthine + C00672_2-Deoxy-D-ribose 1-phosphate | cytoplasmic | - | Atc_2432_acaldus or Atc_2490_acaldus | -
Hypoxanthine + NAD+ + H2O => Xanthine + NADH + H+ | C00262_Hypoxanthine + C00003_NAD+ + C00001 => C00385_Xanthine + C00004_NADH + C00080_H+ | cytoplasmic | - | Atc_m022_acaldus | -
IMP + NAD+ + H2O <=> Xanthosine 5'-phosphate + NADH + H+ | C00130_IMP + C00003_NAD+ + C00001 <=> C00004_NADH + C00655_Xanthosine 5'-phosphate + C00080_H+ | cytoplasmic | - | Atc_1514_acaldus | -
ATP + Aminoimidazole ribotide + HCO3- => ADP + Orthophosphate + 5-Carboxyamino-1-(5-phospho-D-ribosyl)imidazole | C00002_ATP + C03373_Aminoimidazole ribotide + C00288_HCO3- + C00080_H+ => C00008_ADP + C00009_Orthophosphate + C15667_5-Carboxyamino-1-(5-phospho-D-ribosyl)imidazole | cytoplasmic | - | Atc_2594_acaldus | -
ATP + AMP <=> 2 ADP | C00020_AMP + C00002_ATP <=> 2 C00008_ADP | cytoplasmic | - | Atc_0625_acaldus | -
ATP + IDP <=> ADP + ITP | C00002_ATP + C00104_IDP <=> C00081_ITP + C00008_ADP | cytoplasmic | - | Atc_1365_acaldus | -
ITP + H2O => IMP + Diphosphate | C00081_ITP + C00001 => C00013_Diphosphate + C00130_IMP | cytoplasmic | - | Atc_2267_acaldus | -
5-Phosphoribosylamine + Diphosphate + L-Glutamate <=> L-Glutamine + 5-Phospho-alpha-D-ribose 1-diphosphate + H2O | C03090_5-Phosphoribosylamine + C00013_Diphosphate + C00025_L-Glutamate <=> C00064_L-Glutamine + C00119_5-Phospho-alpha-D-ribose 1-diphosphate + C00001 | cytoplasmic | - | Atc_2167_acaldus | -
AMP + H2O => Adenosine + Orthophosphate | C00020_AMP + C00001 => C00212_Adenosine + C00009_Orthophosphate | cytoplasmic | - | Atc_0305_acaldus | -
Deoxyadenosine + Orthophosphate <=> Adenine + 2-Deoxy-D-ribose 1-phosphate | C00559_Deoxyadenosine + C00009_Orthophosphate <=> C00672_2-Deoxy-D-ribose 1-phosphate + C00147_Adenine | cytoplasmic | - | Atc_2490_acaldus or Atc_2432_acaldus | -
Adenosine + Orthophosphate <=> Adenine + alpha-D-Ribose 1-phosphate | C00212_Adenosine + C00009_Orthophosphate <=> C00620_alpha-D-Ribose 1-phosphate + C00147_Adenine | cytoplasmic | - | Atc_2490_acaldus or Atc_2432_acaldus | -
Adenine + H2O => Hypoxanthine + Ammonia | C00147_Adenine + C00001 => C00262_Hypoxanthine + C00014_Ammonia | cytoplasmic | - | Atc_m006_acaldus | -
ATP + Xanthosine 5'-phosphate + Ammonia => AMP + Diphosphate + GMP | C00014_Ammonia + C00002_ATP + C00655_Xanthosine 5'-phosphate => C00013_Diphosphate + C00020_AMP + C00144_GMP | cytoplasmic | - | Atc_1515_acaldus | -
N6-(1,2-Dicarboxyethyl)-AMP <=> Fumarate + AMP | C03794_N6-(1,2-Dicarboxyethyl)-AMP <=> C00122_Fumarate + C00020_AMP | cytoplasmic | - | Atc_2200_acaldus | -
1-(5'-Phosphoribosyl)-5-amino-4-(N-succinocarboxamide)-imidazole <=> Fumarate + 1-(5'-Phosphoribosyl)-5-amino-4-imidazolecarboxamide | C04823_1-(5'-Phosphoribosyl)-5-amino-4-(N-succinocarboxamide)-imidazole <=> C00122_Fumarate + C04677_1-(5'-Phosphoribosyl)-5-amino-4-imidazolecarboxamide | cytoplasmic | - | Atc_2200_acaldus | -
10-Formyltetrahydrofolate + 1-(5'-Phosphoribosyl)-5-amino-4-imidazolecarboxamide <=> Tetrahydrofolate + 1-(5'-Phosphoribosyl)-5-formamido-4-imidazolecarboxamide | C00234_10-Formyltetrahydrofolate + C04677_1-(5'-Phosphoribosyl)-5-amino-4-imidazolecarboxamide <=> C00101_Tetrahydrofolate + C04734_1-(5'-Phosphoribosyl)-5-formamido-4-imidazolecarboxamide | cytoplasmic | - | Atc_0692_acaldus | -
10-Formyltetrahydrofolate + 5'-Phosphoribosylglycinamide <=> Tetrahydrofolate + 5'-Phosphoribosyl-N-formylglycinamide | C03838_5'-Phosphoribosylglycinamide + C00234_10-Formyltetrahydrofolate <=> C00101_Tetrahydrofolate + C04376_5'-Phosphoribosyl-N-formylglycinamide | cytoplasmic | - | Atc_1005_acaldus | -
1-(5'-Phosphoribosyl)-5-formamido-4-imidazolecarboxamide <=> IMP + H2O | C04734_1-(5'-Phosphoribosyl)-5-formamido-4-imidazolecarboxamide <=> C00130_IMP + C00001 | cytoplasmic | - | Atc_0692_acaldus | -
ATP + H2O => AMP + Diphosphate | C00002_ATP + C00001 => C00013_Diphosphate + C00020_AMP | cytoplasmic | - | Atc_2819_acaldus | -
GMP + H2O => Guanosine + Orthophosphate | C00001 + C00144_GMP => C00387_Guanosine + C00009_Orthophosphate | cytoplasmic | - | Atc_0305_acaldus | -
Guanosine + Orthophosphate <=> Guanine + alpha-D-Ribose 1-phosphate | C00387_Guanosine + C00009_Orthophosphate <=> C00620_alpha-D-Ribose 1-phosphate + C00242_Guanine | cytoplasmic | - | Atc_2432_acaldus or Atc_2490_acaldus | -
Guanine + H2O => Xanthine + Ammonia | C00242_Guanine + C00001 => C00014_Ammonia + C00385_Xanthine | cytoplasmic | - | Atc_m005_acaldus | -
Deoxyguanosine + Orthophosphate => Guanine + 2-Deoxy-D-ribose 1-phosphate | C00009_Orthophosphate + C00330_Deoxyguanosine => C00672_2-Deoxy-D-ribose 1-phosphate + C00242_Guanine | cytoplasmic | - | Atc_2490_acaldus or Atc_2432_acaldus | -
Xanthosine 5'-phosphate + H2O => Xanthosine + Orthophosphate | C00001 + C00655_Xanthosine 5'-phosphate => C01762_Xanthosine + C00009_Orthophosphate | cytoplasmic | - | Atc_0305_acaldus | -
ADP-ribose + H2O => AMP + D-Ribose 5-phosphate | C00301_ADP-ribose + C00001 => C00117_D-Ribose 5-phosphate + C00020_AMP | cytoplasmic | - | Atc_0945_acaldus | -
Adenosine + H2O => Inosine + Ammonia | C00212_Adenosine + C00001 => C00294_Inosine + C00014_Ammonia | cytoplasmic | - | Atc_2432_acaldus | -
IMP + H2O => Inosine + Orthophosphate | C00130_IMP + C00001 => C00294_Inosine + C00009_Orthophosphate | cytoplasmic | - | Atc_0305_acaldus | -
ATP + Xanthosine 5'-phosphate + L-Glutamine + H2O => AMP + Diphosphate + GMP + L-Glutamate | C00064_L-Glutamine + C00002_ATP + C00001 + C00655_Xanthosine 5'-phosphate => C00013_Diphosphate + C00020_AMP + C00025_L-Glutamate + C00144_GMP | cytoplasmic | - | Atc_1515_acaldus | -
Deoxyadenosine + H2O => Deoxyinosine + Ammonia | C00559_Deoxyadenosine + C00001 => C00014_Ammonia + C05512_Deoxyinosine | cytoplasmic | - | Atc_2432_acaldus | -
GTP + IMP + L-Aspartate => GDP + Orthophosphate + N6-(1,2-Dicarboxyethyl)-AMP | C00049_L-Aspartate + C00044_GTP + C00130_IMP => C00009_Orthophosphate + C00035_GDP + C03794_N6-(1,2-Dicarboxyethyl)-AMP | cytoplasmic | - | Atc_1785_acaldus | -
GDP + Thioredoxin => dGDP + Thioredoxin disulfide + H2O | C00035_GDP + C00342_Thioredoxin => C00361_dGDP + C00343_Thioredoxin disulfide + C00001 | cytoplasmic | - | Atc_2529_acaldus or Atc_2120_acaldus or Atc_m242_acaldus or Atc_2530_acaldus | -
dGDP + Phosphoenolpyruvate => dGTP + Pyruvate | C00074_Phosphoenolpyruvate + C00361_dGDP => C00286_dGTP + C00022_Pyruvate | cytoplasmic | - | Atc_0074_acaldus or Atc_1530_acaldus or Atc_2563_acaldus | -
ATP + dGDP => ADP + dGTP | C00361_dGDP + C00002_ATP => C00286_dGTP + C00008_ADP | cytoplasmic | - | Atc_1365_acaldus | -
ATP + GDP => ADP + GTP | C00002_ATP + C00035_GDP => C00008_ADP + C00044_GTP | cytoplasmic | - | Atc_1365_acaldus | -
GDP + Phosphoenolpyruvate => Pyruvate + GTP | C00074_Phosphoenolpyruvate + C00035_GDP => C00044_GTP + C00022_Pyruvate | cytoplasmic | - | Atc_2563_acaldus or Atc_1530_acaldus or Atc_0074_acaldus | -
ATP + Adenosine => ADP + AMP | C00212_Adenosine + C00002_ATP => C00008_ADP + C00020_AMP | cytoplasmic | - | Atc_0330_acaldus | -
5-Carboxyamino-1-(5-phospho-D-ribosyl)imidazole <=> 1-(5-Phospho-D-ribosyl)-5-amino-4-imidazolecarboxylate | C15667_5-Carboxyamino-1-(5-phospho-D-ribosyl)imidazole <=> C04751_1-(5-Phospho-D-ribosyl)-5-amino-4-imidazolecarboxylate | cytoplasmic | - | Atc_2595_acaldus | -
ATP + 1-(5-Phospho-D-ribosyl)-5-amino-4-imidazolecarboxylate + L-Aspartate => ADP + Orthophosphate + 1-(5'-Phosphoribosyl)-5-amino-4-(N-succinocarboxamide)-imidazole | C00049_L-Aspartate + C00002_ATP + C04751_1-(5-Phospho-D-ribosyl)-5-amino-4-imidazolecarboxylate => C00008_ADP + C04823_1-(5'-Phosphoribosyl)-5-amino-4-(N-succinocarboxamide)-imidazole + C00009_Orthophosphate | cytoplasmic | - | Atc_2166_acaldus or Atc_m067_acaldus | -
dADP + Phosphoenolpyruvate => dATP + Pyruvate | C00206_dADP + C00074_Phosphoenolpyruvate => C00131_dATP + C00022_Pyruvate | cytoplasmic | - | Atc_1530_acaldus or Atc_0074_acaldus or Atc_2563_acaldus | -
ATP + dADP => ADP + dATP | C00206_dADP + C00002_ATP => C00008_ADP + C00131_dATP | cytoplasmic | - | Atc_1365_acaldus | -
ATP + 2-(Formamido)-N1-(5'-phosphoribosyl)acetamidine => ADP + Orthophosphate + Aminoimidazole ribotide | C00002_ATP + C04640_2-(Formamido)-N1-(5'-phosphoribosyl)acetamidine => C00008_ADP + C00009_Orthophosphate + C03373_Aminoimidazole ribotide | cytoplasmic | - | Atc_1006_acaldus | -
ATP + 5-Phosphoribosylamine + Glycine => ADP + Orthophosphate + 5'-Phosphoribosylglycinamide | C03090_5-Phosphoribosylamine + C00037_Glycine + C00002_ATP => C00008_ADP + C03838_5'-Phosphoribosylglycinamide + C00009_Orthophosphate | cytoplasmic | - | Atc_0691_acaldus | -

Genes: Atc_2207_acaldus, Atc_2198_acaldus, Atc_0691_acaldus, Atc_0305_acaldus, Atc_2200_acaldus, Atc_2167_acaldus, Atc_2529_acaldus, Atc_2120_acaldus, Atc_m242_acaldus, Atc_2530_acaldus, Atc_0692_acaldus, Atc_2432_acaldus, Atc_2490_acaldus, Atc_0074_acaldus, Atc_1530_acaldus, Atc_2563_acaldus, Atc_1005_acaldus, Atc_2819_acaldus, Atc_1969_acaldus, Atc_2166_acaldus, Atc_m067_acaldus, Atc_m005_acaldus, Atc_2595_acaldus, Atc_0945_acaldus, Atc_m006_acaldus, Atc_1365_acaldus, Atc_1515_acaldus, Atc_2267_acaldus, Atc_0625_acaldus, Atc_2594_acaldus, Atc_0330_acaldus, Atc_1785_acaldus, Atc_1006_acaldus, Atc_m022_acaldus, Atc_1514_acaldus, Afer_0396_aferrooxidans, Afer_1953_aferrooxidans, Afer_1954_aferrooxidans, Afer_1952_aferrooxidans, Afer_1957_aferrooxidans, Afer_1956_aferrooxidans, Afer_1942_aferrooxidans, Afer_1025_aferrooxidans, Afer_0322_aferrooxidans, Afer_1114_aferrooxidans, Afer_0321_aferrooxidans, Afer_1695_aferrooxidans, Afer_1955_aferrooxidans, Afer_1913_aferrooxidans, Afer_1475_aferrooxidans, Afer_0084_aferrooxidans, Afer_0765_aferrooxidans, Afer_0460_aferrooxidans, Afer_1750_aferrooxidans, Afer_0419_aferrooxidans, Afer_0947_aferrooxidans, Afer_1474_aferrooxidans, Afer_1006_aferrooxidans, Afer_1033_aferrooxidans, Afer_1958_aferrooxidans, Afer_1943_aferrooxidans, Afer_0459_aferrooxidans

Subsystem: Purine metabolism